Reactions with no subsystem in an organism or community that the file does not name
Subsystem of M8_S152.asm1 (Gibbons-Lab/2023_cdiff_venturelli), a genome-scale metabolic model of an organism or community that the file does not name. It holds 4 reactions and 1 gene.

- 1,4-Dihydroxy-2-naphthoate + NAD+ + All-trans-Octaprenyl diphosphate -> 2-Demethylmenaquinone 8 + CO2 + NADH + Diphosphate in the cytosol. 1 4 dihydroxy 2 naphthoate octaprenyltransferase, no gene assigned.
- 2-C-methyl-D-erythritol 2,4-cyclodiphosphate + 2 Reduced ferredoxin + H+ -> 2 Oxidized ferredoxin + 1-hydroxy-2-methyl-2-(E)-butenyl 4-diphosphate + H2O in the cytosol. 2C-methyl-D-erythritol 2,4 cyclodiphosphate dehydratase (FRDX), no gene assigned.
- H+ + NADH + O2 -> Hydrogen peroxide + NAD+ in the cytosol. NADH oxidase (EC 1.6.3.1, 1.6.3.3), encoded by M8_S152_k141_128_146. Rhea 11264, 11265; KEGG R07171; MetaNetX MNXR102010.
- 0.000223 10-Formyltetrahydrofolate + 0.513689 L-Alanine + 0.000223 S-Adenosyl-L-methionine + 0.295792 L-Arginine + 0.241055 L-Asparagine + 0.241055 L-Aspartate + 54.1248 ATP + 0.005205 Calcium + 0.005205 Chloride + 0.000576 CoA + 0.0001 Co2+ + 0.133508 CTP + 0.000709 Copper + 0.09158 L-Cysteine + 0.026166 DATP + 0.027017 DCTP + 0.027017 DGTP + 0.026166 DTTP + 0.000223 FAD + 0.006715 Fe2+ + 0.007808 Iron (Fe3+) + 0.26316 L-Glutamine + 0.26316 L-Glutamate + 0.612638 Glycine + 0.215096 GTP + 48.6015 H2O + 0.094738 L-Histidine + 0.290529 L-Isoleucine + 0.195193 Potassium + 0.450531 L-Leucine + 0.343161 L-Lysine + 0.153686 L-Methionine + 0.008675 Magnesium + 0.000223 5,10-Methylenetetrahydrofolate + 0.000691 Manganese + 0.0001 Menaquinol 8 + 0.001831 NAD+ + 0.000447 NADP+ + 0.185265 L-Phenylalanine + 0.221055 L-Proline + 0.000223 Pyridoxal 5'-phosphate + 0.000223 Riboflavin C17H20N4O6 + 0.215792 L-Serine + 0.004338 Sulfate + 0.000223 5,6,7,8-Tetrahydrofolate + 0.000223 Thiamine diphosphate + 0.253687 L-Threonine + 0.056843 L-Tryptophan + 0.137896 L-Tyrosine + 0.1 Undecaprenyl-diphospho-N-acetylmuramoyl-(N-acetylglucosamine)-L-ala-D-glu-meso-2,6-diaminopimeloyl-D-ala-D-ala + 0.144104 UTP + 0.423162 L-Valine + 0.000341 Zinc -> 53.95 ADP + 53.95 H+ + 53.9457 Phosphate + 0.773903 Diphosphate in the cytosol. Biomass reaction, no gene assigned.